2-Oxocarboxylic acid metabolism - Radiobacillus deserti
KEGG pathway aqt01210
Organism: Radiobacillus deserti (Prokaryotes > Bacteria > Bacilli > Radiobacillus)
Genes are placed on KEGG's reference pathway by orthology. The organism may not use every step.
Class: Pathway map

2-Oxocarboxylic acids, also called 2-oxo acids and alpha-keto acids, are the most elementary set of metabolites that includes pyruvate (2-oxopropanoate), 2-oxobutanoate, oxaloacetate (2-oxosuccinate) and 2-oxoglutarate. This diagram illustrates the architecture of chain extension and modification reaction modules for 2-oxocarboxylic acids. The chain extension module RM001 is a tricarboxylic pathway where acetyl-CoA derived carbon is used to extend the chain length by one. The chain modification modules RM002 (including RM032) and RM033, together with a reductive amination step (RC00006 or RC00036), generate basic and branched-chain amino acids, respectively. The modification module RM030 is used in the biosynthesis of glucosinolates, a class of plant secondary metabolites, for conversion to oxime followed by addition of thio-glucose moiety. Furthermore, the chain extension from 2-oxoadipate to 2-oxosuberate is followed by coenzyme B biosynthesis in methonogenic archaea.

## Valine/isoleucine biosynthesis, pyruvate => valine / 2-oxobutanoate => isoleucine (module M00019, complete in this genome)
1) Pyruvate => (S)-2-Acetolactate. (S)-2-Acetolactate + CO2 <=> 2 Pyruvate (R00226, EC 2.2.1.6). Catalysed by acetolactate synthase I/II/III large subunit: FN924_04310, ilvB (FN924_07335); acetolactate synthase I/III small subunit: ilvN (FN924_07330).
2) (S)-2-Acetolactate <=> 3-Hydroxy-3-methyl-2-oxobutanoic acid (R05071, EC 1.1.1.86). Catalysed by ketol-acid reductoisomerase: ilvC (FN924_07325).
3) 3-Hydroxy-3-methyl-2-oxobutanoic acid => (R)-2,3-Dihydroxy-3-methylbutanoate. (R)-2,3-Dihydroxy-3-methylbutanoate + NADP+ <=> 3-Hydroxy-3-methyl-2-oxobutanoic acid + NADPH + H+ (R04440, EC 1.1.1.86). Catalysed by ketol-acid reductoisomerase: ilvC.
Alternative to steps 2-3: (S)-2-Acetolactate => (R)-2,3-Dihydroxy-3-methylbutanoate. (R)-2,3-Dihydroxy-3-methylbutanoate + NADP+ <=> (S)-2-Acetolactate + NADPH + H+ (R04439, EC 1.1.1.86). Catalysed by ketol-acid reductoisomerase: ilvC.
4) (R)-2,3-Dihydroxy-3-methylbutanoate => 3-Methyl-2-oxobutanoic acid. (R)-2,3-Dihydroxy-3-methylbutanoate <=> 3-Methyl-2-oxobutanoic acid + H2O (R04441, EC 4.2.1.9). Catalysed by dihydroxy-acid dehydratase: ilvD (FN924_07340).
5) 3-Methyl-2-oxobutanoic acid <=> L-Valine. L-Valine + 2-Oxoglutarate <=> 3-Methyl-2-oxobutanoic acid + L-Glutamate (R01214, EC 2.6.1.42). Catalysed by branched-chain amino acid aminotransferase: ilvE (FN924_07345), FN924_09140.
6) New starting compound: 2-Oxobutanoate => (S)-2-Aceto-2-hydroxybutanoate. Pyruvate + 2-Oxobutanoate <=> (S)-2-Aceto-2-hydroxybutanoate + CO2 (R08648, EC 2.2.1.6). Catalysed by acetolactate synthase I/II/III large subunit: FN924_04310, ilvB; acetolactate synthase I/III small subunit: ilvN.
7) (S)-2-Aceto-2-hydroxybutanoate <=> (R)-3-Hydroxy-3-methyl-2-oxopentanoate (R05069, EC 1.1.1.86). Catalysed by ketol-acid reductoisomerase: ilvC.
8) (R)-3-Hydroxy-3-methyl-2-oxopentanoate => (R)-2,3-Dihydroxy-3-methylpentanoate. (R)-2,3-Dihydroxy-3-methylpentanoate + NADP+ <=> (R)-3-Hydroxy-3-methyl-2-oxopentanoate + NADPH + H+ (R05068, EC 1.1.1.86). Catalysed by ketol-acid reductoisomerase: ilvC.
9) (R)-2,3-Dihydroxy-3-methylpentanoate => (S)-3-Methyl-2-oxopentanoic acid. (R)-2,3-Dihydroxy-3-methylpentanoate <=> (S)-3-Methyl-2-oxopentanoic acid + H2O (R05070, EC 4.2.1.9). Catalysed by dihydroxy-acid dehydratase: ilvD.
10) (S)-3-Methyl-2-oxopentanoic acid <=> L-Isoleucine. L-Isoleucine + 2-Oxoglutarate <=> (S)-3-Methyl-2-oxopentanoic acid + L-Glutamate (R02199, EC 2.6.1.42). Catalysed by branched-chain amino acid aminotransferase: ilvE, FN924_09140.

## Ornithine biosynthesis, glutamate => ornithine (module M00028, complete in this genome)
1) L-Glutamate => N-Acetyl-L-glutamate. Acetyl-CoA + L-Glutamate <=> CoA + N-Acetyl-L-glutamate (R00259, EC 2.3.1.1). Catalysed by glutamate N-acetyltransferase / amino-acid N-acetyltransferase: argJ (FN924_17540).
2) N-Acetyl-L-glutamate => N-Acetyl-L-glutamate 5-phosphate. ATP + N-Acetyl-L-glutamate <=> ADP + N-Acetyl-L-glutamate 5-phosphate (R02649, EC 2.7.2.8). Catalysed by acetylglutamate kinase: argB (FN924_17535).
3) N-Acetyl-L-glutamate 5-phosphate => N-Acetyl-L-glutamate 5-semialdehyde. N-Acetyl-L-glutamate 5-semialdehyde + Orthophosphate + NADP+ <=> N-Acetyl-L-glutamate 5-phosphate + NADPH + H+ (R03443, EC 1.2.1.38). Catalysed by N-acetyl-gamma-glutamyl-phosphate reductase: FN924_17545.
4) N-Acetyl-L-glutamate 5-semialdehyde => N-Acetylornithine. N-Acetylornithine + 2-Oxoglutarate <=> N-Acetyl-L-glutamate 5-semialdehyde + L-Glutamate (R02283, EC 2.6.1.11). Catalysed by acetylornithine/N-succinyldiaminopimelate aminotransferase: FN924_17530.
5) N-Acetylornithine => L-Ornithine. N-Acetylornithine + L-Glutamate <=> L-Ornithine + N-Acetyl-L-glutamate (R02282, EC 2.3.1.35). Catalysed by glutamate N-acetyltransferase / amino-acid N-acetyltransferase: argJ.

## Leucine biosynthesis, 2-oxoisovalerate => 2-oxoisocaproate (module M00432, complete in this genome)
1) 3-Methyl-2-oxobutanoic acid + Acetyl-CoA => alpha-Isopropylmalate. alpha-Isopropylmalate + CoA <=> Acetyl-CoA + 3-Methyl-2-oxobutanoic acid + H2O (R01213, EC 2.3.3.13). Catalysed by 2-isopropylmalate synthase: FN924_07320.
2) alpha-Isopropylmalate => (2R,3S)-3-Isopropylmalate. alpha-Isopropylmalate <=> 2-Isopropylmaleate + H2O (R03968, EC 4.2.1.33). Catalysed by 3-isopropylmalate/(R)-2-methylmalate dehydratase large subunit: leuC (FN924_07310); 3-isopropylmalate/(R)-2-methylmalate dehydratase small subunit: leuD (FN924_07305). Then: (2R,3S)-3-Isopropylmalate <=> 2-Isopropylmaleate + H2O (R04001, EC 4.2.1.33). Catalysed by 3-isopropylmalate/(R)-2-methylmalate dehydratase large subunit: leuC; 3-isopropylmalate/(R)-2-methylmalate dehydratase small subunit: leuD.
3) (2R,3S)-3-Isopropylmalate => 4-Methyl-2-oxopentanoate. (2R,3S)-3-Isopropylmalate + NAD+ <=> (2S)-2-Isopropyl-3-oxosuccinate + NADH + H+ (R04426, EC 1.1.1.85). Catalysed by 3-isopropylmalate dehydrogenase: leuB (FN924_07315). Then: 4-Methyl-2-oxopentanoate + CO2 <=> (2S)-2-Isopropyl-3-oxosuccinate (R01652). Non-enzymatic.

## Ectoine biosynthesis, aspartate => ectoine (module M00033, complete in this genome)
1) L-Aspartate => 4-Phospho-L-aspartate. ATP + L-Aspartate <=> ADP + 4-Phospho-L-aspartate (R00480, EC 2.7.2.4). Catalysed by aspartate kinase: dapG (FN924_08615), FN924_10345.
2) 4-Phospho-L-aspartate => L-Aspartate 4-semialdehyde. L-Aspartate 4-semialdehyde + Orthophosphate + NADP+ <=> 4-Phospho-L-aspartate + NADPH + H+ (R02291, EC 1.2.1.11). Catalysed by aspartate-semialdehyde dehydrogenase: asd (FN924_08610).
3) L-Aspartate 4-semialdehyde => L-2,4-Diaminobutanoate. L-Glutamate + L-Aspartate 4-semialdehyde <=> 2-Oxoglutarate + L-2,4-Diaminobutanoate (R06977, EC 2.6.1.76). Catalysed by diaminobutyrate-2-oxoglutarate transaminase: ectB (FN924_01730).
4) L-2,4-Diaminobutanoate => N(gamma)-Acetyldiaminobutyrate. L-2,4-Diaminobutanoate + Acetyl-CoA <=> N(gamma)-Acetyldiaminobutyrate + CoA (R06978, EC 2.3.1.178). Catalysed by L-2,4-diaminobutyric acid acetyltransferase: ectA (FN924_01735).
5) N(gamma)-Acetyldiaminobutyrate => Ectoine. N(gamma)-Acetyldiaminobutyrate <=> H2O + Ectoine (R06979, EC 4.2.1.108). Catalysed by L-ectoine synthase: FN924_01725.

## Citrate cycle, first carbon oxidation, oxaloacetate => 2-oxoglutarate (module M00010, partly present)
1) Oxaloacetate + Acetyl-CoA => Citrate. Citrate + CoA <=> Acetyl-CoA + H2O + Oxaloacetate (R00351, EC 2.3.3.1, 2.3.3.5). Catalysed by citrate synthase: FN924_01810, citZ (FN924_11960).
2) Citrate => Isocitrate. Reaction R01325 then R01900 or R01324. No gene is listed for this step.
3) Isocitrate => 2-Oxoglutarate. Isocitrate + NADP+ <=> Oxalosuccinate + NADPH + H+ (R01899, EC 1.1.1.42). Catalysed by isocitrate dehydrogenase: FN924_11955. Then: Oxalosuccinate <=> 2-Oxoglutarate + CO2 (R00268, EC 1.1.1.42). Catalysed by isocitrate dehydrogenase: FN924_11955. Alternatively: Isocitrate + NADP+ <=> 2-Oxoglutarate + CO2 + NADPH + H+ (R00267, EC 1.1.1.42). Catalysed by isocitrate dehydrogenase: FN924_11955.

## Isoleucine biosynthesis, pyruvate => 2-oxobutanoate (module M00535, partly present)
1) Pyruvate => (R)-2-Methylmalate. Reaction R07399. No gene is listed for this step.
2) (R)-2-Methylmalate => 2-Methylmaleate. (R)-2-Methylmalate <=> 2-Methylmaleate + H2O (R03896, EC 4.2.1.35). Catalysed by 3-isopropylmalate/(R)-2-methylmalate dehydratase large subunit: leuC; 3-isopropylmalate/(R)-2-methylmalate dehydratase small subunit: leuD.
3) 2-Methylmaleate => D-erythro-3-Methylmalate. 2-Methylmaleate + H2O <=> D-erythro-3-Methylmalate (R03898, EC 4.2.1.35). Catalysed by 3-isopropylmalate/(R)-2-methylmalate dehydratase large subunit: leuC; 3-isopropylmalate/(R)-2-methylmalate dehydratase small subunit: leuD.
4) D-erythro-3-Methylmalate => 2-Oxobutanoate. 2-Oxobutanoate + CO2 + NADH + H+ <=> D-erythro-3-Methylmalate + NAD+ (R00994, EC 1.1.1.85). Catalysed by 3-isopropylmalate dehydrogenase: leuB.

## Further reactions
Links 2-Oxoglutarate + L-Phenylalanine and L-Glutamate + Phenylpyruvate. L-Phenylalanine + 2-Oxoglutarate <=> Phenylpyruvate + L-Glutamate (R00694, EC 2.6.1.1). Catalysed by aspartate aminotransferase: FN924_09700.
Links 2-Oxoglutarate + L-Tyrosine and L-Glutamate + 3-(4-Hydroxyphenyl)pyruvate. L-Tyrosine + 2-Oxoglutarate <=> 3-(4-Hydroxyphenyl)pyruvate + L-Glutamate (R00734, EC 2.6.1.1). Catalysed by aspartate aminotransferase: FN924_09700.
2-Oxoglutarate => Succinyl-CoA. 2-Oxoglutarate + CoA + NAD+ <=> Succinyl-CoA + CO2 + NADH + H+ (R08549, EC 1.2.1.105). Catalysed by 2-oxoglutarate dehydrogenase E1 component: FN924_05080; dihydrolipoyl dehydrogenase: lpdA (FN924_07600), lpdA (FN924_10315); 2-oxoglutarate dehydrogenase E2 component (dihydrolipoamide succinyltransferase): odhB (FN924_05085).
2-Oxoadipate => Glutaryl-CoA. 2-Oxoadipate + CoA + NAD+ <=> Glutaryl-CoA + CO2 + NADH + H+ (R01933, EC 1.2.1.-). Catalysed by dihydrolipoyl dehydrogenase: lpdA; 2-oxoglutarate dehydrogenase E2 component (dihydrolipoamide succinyltransferase): odhB.
Pyruvate => Acetyl-CoA. Pyruvate + CoA + NAD+ <=> Acetyl-CoA + CO2 + NADH + H+ (R00209, EC 1.2.1.104). Catalysed by pyruvate dehydrogenase E1 component subunit alpha: pdhA (FN924_07585); pyruvate dehydrogenase E1 component subunit beta: FN924_07590; dihydrolipoyl dehydrogenase: lpdA; pyruvate dehydrogenase E2 component (dihydrolipoyllysine-residue acetyltransferase): FN924_07595.
3-Methyl-2-oxobutanoic acid => 2-Methylpropanoyl-CoA. 3-Methyl-2-oxobutanoic acid + CoA + NAD+ <=> 2-Methylpropanoyl-CoA + CO2 + NADH + H+ (R01210, EC 1.2.1.25). Catalysed by 2-oxoisovalerate dehydrogenase E1 component subunit alpha: FN924_10310; 2-oxoisovalerate dehydrogenase E1 component subunit beta: FN924_10305; dihydrolipoyl dehydrogenase: lpdA.
2-Oxobutanoate <=> (S)-2-Aminobutanoate. (S)-2-Aminobutanoate + 2-Oxoglutarate <=> 2-Oxobutanoate + L-Glutamate (R10991, EC 2.6.1.42). Catalysed by branched-chain amino acid aminotransferase: ilvE, FN924_09140.
(S)-3-Methyl-2-oxopentanoic acid => (S)-2-Methylbutanoyl-CoA. (S)-3-Methyl-2-oxopentanoic acid + CoA + NAD+ <=> (S)-2-Methylbutanoyl-CoA + CO2 + NADH + H+ (R03171, EC 1.2.1.25). Catalysed by 2-oxoisovalerate dehydrogenase E1 component subunit alpha: FN924_10310; 2-oxoisovalerate dehydrogenase E1 component subunit beta: FN924_10305; dihydrolipoyl dehydrogenase: lpdA.
Oxaloacetate <=> L-Aspartate. L-Aspartate + 2-Oxoglutarate <=> Oxaloacetate + L-Glutamate (R00355, EC 2.6.1.1). Catalysed by aspartate aminotransferase: FN924_09700.
alpha-Isopropylmalate => (2R,3S)-3-Isopropylmalate. (2R,3S)-3-Isopropylmalate <=> alpha-Isopropylmalate (R10170, EC 4.2.1.33). Catalysed by 3-isopropylmalate/(R)-2-methylmalate dehydratase large subunit: leuC; 3-isopropylmalate/(R)-2-methylmalate dehydratase small subunit: leuD.
(2R,3S)-3-Isopropylmalate => 4-Methyl-2-oxopentanoate. (2R,3S)-3-Isopropylmalate + NAD+ <=> 4-Methyl-2-oxopentanoate + CO2 + NADH + H+ (R10052, EC 1.1.1.85). Catalysed by 3-isopropylmalate dehydrogenase: leuB.
4-Methyl-2-oxopentanoate <=> L-Leucine. L-Leucine + 2-Oxoglutarate <=> 4-Methyl-2-oxopentanoate + L-Glutamate (R01090, EC 2.6.1.42). Catalysed by branched-chain amino acid aminotransferase: ilvE, FN924_09140.
4-Methyl-2-oxopentanoate => 3-Methylbutanoyl-CoA. 4-Methyl-2-oxopentanoate + CoA + NAD+ <=> 3-Methylbutanoyl-CoA + CO2 + NADH + H+ (R01651, EC 1.2.1.25). Catalysed by 2-oxoisovalerate dehydrogenase E1 component subunit alpha: FN924_10310; 2-oxoisovalerate dehydrogenase E1 component subunit beta: FN924_10305; dihydrolipoyl dehydrogenase: lpdA.
2-(2'-Methylthio)ethylmalic acid <=> 3-(2'-Methylthio)ethylmalic acid (R08620, EC 4.2.1.170). Catalysed by 3-isopropylmalate/(R)-2-methylmalate dehydratase large subunit: leuC.
Links 2-Oxo-5-methylthiopentanoic acid and Homomethionine. 2-Oxo-5-methylthiopentanoic acid + L-Amino acid <=> Homomethionine + 2-Oxo acid (R08622, EC 2.6.1.-). Catalysed by branched-chain amino acid aminotransferase: ilvE, FN924_09140.
2-(3'-Methylthio)propylmalic acid <=> 3-(3'-Methylthio)propylmalic acid (R08624, EC 4.2.1.170). Catalysed by 3-isopropylmalate/(R)-2-methylmalate dehydratase large subunit: leuC.
Links 2-Oxo-6-methylthiohexanoic acid and Dihomomethionine. 2-Oxo-6-methylthiohexanoic acid + L-Amino acid <=> Dihomomethionine + 2-Oxo acid (R08626, EC 2.6.1.-). Catalysed by branched-chain amino acid aminotransferase: ilvE, FN924_09140.
2-(4'-Methylthio)butylmalic acid <=> 3-(4'-Methylthio)butylmalic acid (R08628, EC 4.2.1.170). Catalysed by 3-isopropylmalate/(R)-2-methylmalate dehydratase large subunit: leuC.
2-(5'-Methylthio)pentylmalic acid <=> 3-(5'-Methylthio)pentylmalic acid (R08634, EC 4.2.1.170). Catalysed by 3-isopropylmalate/(R)-2-methylmalate dehydratase large subunit: leuC.
2-(6'-Methylthio)hexylmalic acid <=> 3-(6'-Methylthio)hexylmalic acid (R08641, EC 4.2.1.170). Catalysed by 3-isopropylmalate/(R)-2-methylmalate dehydratase large subunit: leuC.
2-(7'-Methylthio)heptylmalic acid <=> 3-(7'-Methylthio)heptylmalic acid (R08645, EC 4.2.1.170). Catalysed by 3-isopropylmalate/(R)-2-methylmalate dehydratase large subunit: leuC.

## Modules complete in this genome
Valine/isoleucine biosynthesis, pyruvate => valine / 2-oxobutanoate => isoleucine (M00019)
Ornithine biosynthesis, glutamate => ornithine (M00028)
Ectoine biosynthesis, aspartate => ectoine (M00033)
Citrate cycle, second carbon oxidation, 2-oxoglutarate => oxaloacetate (M00011)
Leucine biosynthesis, 2-oxoisovalerate => 2-oxoisocaproate (M00432)
Pyruvate oxidation, pyruvate => acetyl-CoA (M00307)
